One subsystem of Path2Models BMID000000140649, a genome-scale metabolic model of Desulfohalobium retbaense (strain DSM 5692): 1 reaction.
The model assigns no subsystems; reactions are grouped by the KEGG pathway of their KEGG reaction, so a group may be only a fragment of its pathway. Arrows are two-way because the pipeline did not curate directions.

- 2 H(+) + 3-carboxy-cis,cis-muconate(3-) <-> 3,4-dihydroxybenzoate + dioxygen in the intracellular. Protocatechuate:oxygen 3,4-oxidoreductase (decyclizing) (EC 1.13.11.3), no gene assigned.

Subsystem: Polycyclic aromatic hydrocarbon degradation